Terpenoid backbone biosynthesis in Salmonella enterica subsp enterica serovar Enteritidis str 639672 50
Subsystem of AGORA2 Salmonella enterica subsp enterica serovar Enteritidis str 639672 50, a genome-scale metabolic model of Salmonella enterica subsp enterica serovar Enteritidis str 639672 50, version 2.01. It holds 15 reactions and 9 genes.

- Glyceraldehyde 3-phosphate + proton + Pyruvate → Carbon dioxide + 1-deoxy-D-xylulose 5-phosphate in the cytosol. 1-deoxy-D-xylulose 5-phosphate synthase (EC 4.1.3.37), encoded by 910419.3.1757.peg. MetaNetX MNXR55306.
- 1-deoxy-D-xylulose 5-phosphate + proton + Nicotinamide adenine dinucleotide phosphate - reduced ⇌ 2-C-methyl-D-erythritol 4-phosphate + Nicotinamide adenine dinucleotide phosphate in the cytosol. 1-deoxy-D-xylulose reductoisomerase, reversible (EC 1.1.1.267), encoded by SEEE7250_RS26970. MetaNetX MNXR1818.
- 2-C-methyl-D-erythritol 4-phosphate + CTP + proton → 4-(cytidine 5-diphospho)-2-C-methyl-D-erythritol + Diphosphate in the cytosol. 2-C-methyl-D-erythritol 4-phosphate cytidylyltransferase (EC 2.7.7.60), encoded by SEEE7250_RS42710. MetaNetX MNXR69431.
- 4-(cytidine 5-diphospho)-2-C-methyl-D-erythritol + ATP → 2-phospho-4-(cytidine 5-diphospho)-2-C-methyl-D-erythritol + ADP + proton in the cytosol. 4-(cytidine 5-diphospho)-2-C-methyl-D-erythritol kinase (EC 2.7.1.148), encoded by SEEE7250_RS45930. MetaNetX MNXR1102.
- 2-phospho-4-(cytidine 5-diphospho)-2-C-methyl-D-erythritol → 2-C-methyl-D-erythritol 2,4-cyclodiphosphate + CMP in the cytosol. 2-C-methyl-D-erythritol 2,4-cyclodiphosphate synthase (EC 4.6.1.12), encoded by SEEE7250_RS42705. MetaNetX MNXR3474.
- 2-C-methyl-D-erythritol 2,4-cyclodiphosphate + Nicotinamide adenine dinucleotide - reduced → 1-hydroxy-2-methyl-2-(E)-butenyl 4-diphosphate + Water + Nicotinamide adenine dinucleotide in the cytosol. 2C-methyl-D-erythritol 2,4 cyclodiphosphate dehydratase (EC 1.17.7.1), encoded by SEEE7250_RS37810. MetaNetX MNXR55700.
- 1-hydroxy-2-methyl-2-(E)-butenyl 4-diphosphate + proton + Nicotinamide adenine dinucleotide - reduced → Dimethylallyl diphosphate + Water + Nicotinamide adenine dinucleotide in the cytosol. 1-hydroxy-2-methyl-2-(E)-butenyl 4-diphosphate reductase (dmpp) (EC 1.17.1.2), encoded by SEEE7250_RS24955. MetaNetX MNXR68731.
- 1-hydroxy-2-methyl-2-(E)-butenyl 4-diphosphate + proton + Nicotinamide adenine dinucleotide phosphate - reduced ⇌ Dimethylallyl diphosphate + Water + Nicotinamide adenine dinucleotide phosphate in the cytosol. 4-hydroxy-3-methylbut-2-enyl diphosphate reductase (NADP), reversible (EC 1.17.1.2), encoded by SEEE7250_RS24955. MetaNetX MNXR71767.
- 1-hydroxy-2-methyl-2-(E)-butenyl 4-diphosphate + proton + Nicotinamide adenine dinucleotide - reduced → Water + Isopentenyl diphosphate + Nicotinamide adenine dinucleotide in the cytosol. 1-hydroxy-2-methyl-2-(E)-butenyl 4-diphosphate reductase (ipdp) (EC 1.17.1.2), encoded by SEEE7250_RS24955. MetaNetX MNXR55660.
- 2-trans,6-trans,10-trans-geranylgeranyl diphosphate(3-) + Isopentenyl diphosphate → all-trans-Pentaprenyl diphosphate + Diphosphate in the cytosol. geranylgeranyltranstransferase (EC 2.5.1.81), encoded by SEEE7250_RS36865. MetaNetX MNXR71442.
- Isopentenyl diphosphate + all-trans-Pentaprenyl diphosphate → all-trans-Hexaprenyl diphosphate + Diphosphate in the cytosol. trans-pentaprenyltranstransferase (EC 2.5.1.90), encoded by SEEE7250_RS36865. MetaNetX MNXR74519.
- all-trans-Hexaprenyl diphosphate + Isopentenyl diphosphate → all-trans-Heptaprenyl diphosphate + Diphosphate in the cytosol. trans-hexaprenyltranstransferase (EC 2.5.1.30), encoded by SEEE7250_RS36865. MetaNetX MNXR69238.
- all-trans-Heptaprenyl diphosphate + Isopentenyl diphosphate → all-trans-Octaprenyl diphosphate + Diphosphate in the cytosol. all-trans-Heptaprenyltransferase (EC 2.5.1.90), encoded by SEEE7250_RS36865. MetaNetX MNXR74518.
- 1-hydroxy-2-methyl-2-(E)-butenyl 4-diphosphate + proton + Nicotinamide adenine dinucleotide phosphate - reduced → Water + Isopentenyl diphosphate + Nicotinamide adenine dinucleotide phosphate in the cytosol. isopentenyl-diphosphateNAD(P)+ oxidoreductase (EC 1.17.1.2), encoded by SEEE7250_RS24955. MetaNetX MNXR57060.
- 4-hydroxybenzoate + all-trans-Nonaprenyl diphosphate; solanesyl diphosphate ⇌ Nonaprenyl-4-hydroxybenzoate + Diphosphate in the cytosol. solanesyl-diphosphate:4-hydroxybenzoate nonaprenyltransferase, encoded by SEEE7250_RS30820.